Fructose and mannose metabolism in Staphylococcus aureus subsp aureus CIG1750
Subsystem of AGORA2 Staphylococcus aureus subsp aureus CIG1750, a genome-scale metabolic model of Staphylococcus aureus subsp aureus CIG1750, version 2.01. It holds 6 reactions and 6 genes.

1. D-Fructose 1-Phosphate D-Glyceraldehyde-3-Phosphate-Lyase (FBA2), EC 4.1.2.13
   D-Fructose 1-phosphate ⇌ Dihydroxyacetone phosphate + D-Glyceraldehyde  (cytosol)
   Genes: DH54_RS18540

2. Hexokinase (D-Mannose:ATP) (HEX4), EC 2.7.1.1, 2.7.1.7
   ATP + D-Mannose → ADP + H+ + D-Mannose 6-phosphate  (cytosol)

3. Mannose-6-Phosphate Isomerase (MAN6PI), EC 5.3.1.8
   D-Mannose 6-phosphate ⇌ D-Fructose 6-phosphate  (cytosol)
   Genes: DH54_RS07375 or DH54_RS18630

4. mannitol-1-phosphate 5-dehydrogenase (M1PD), EC 1.1.1.17
   D-Mannitol 1-phosphate + NAD+ ⇌ D-Fructose 6-phosphate + H+ + NADH  (cytosol)
   Genes: DH54_RS18685

5. Phosphomannomutase (PMANM), EC 5.4.2.8
   D-Mannose 1-phosphate ⇌ D-Mannose 6-phosphate  (cytosol)
   Genes: DH54_RS06655

6. Hexokinase (D-Fructose:ATP) (HEX7), EC 2.7.1.1, 2.7.1.4
   ATP + D-Fructose → ADP + D-Fructose 6-phosphate + H+  (cytosol)
   Genes: DH54_RS18095

Genes: DH54_RS18540, DH54_RS18095, DH54_RS18685, DH54_RS07375, DH54_RS18630, DH54_RS06655